One subsystem of Model Exported from COBRA Toolbox (hongzhonglu/yeast_GEM_multi_omics_analysis), a genome-scale metabolic model of Saccharomyces cerevisiae S288C: 126 reactions and 12 genes.

1. 4PP-IP5 depyrophosphorylation to IP6
   4-diphospho-1D-myo-inositol pentakisphosphate + H2O → H+ + myo-inositol hexakisphosphate + phosphate  (cytoplasm)
   Genes: VIP1 or DDP1
   Note: model.S(601,56) curated (PR #222) | rxnDirection curated (PR #227)

2. 5-diphosphoinositol-1,2,3,4,6-pentakisphosphate diphosphohydrolase
   5-diphospho-1D-myo-inositol pentakisphosphate + H2O → H+ + myo-inositol hexakisphosphate + phosphate  (cytoplasm)
   Genes: DDP1
   Note: model.S(601,65) curated (PR #222)

3. 6PP-IP5 depyrophosphorylation to IP6
   6-diphospho-1D-myo-inositol pentakisphosphate + H2O → H+ + myo-inositol hexakisphosphate + phosphate  (cytoplasm)
   Genes: VIP1 or DDP1
   Note: model.S(601,75) curated (PR #222) | rxnDirection curated (PR #227)

4. diphosphoinositol-1,3,4,6-tetrakisphosphate diphosphohydrolase
   5,6-bis(diphospho)-1D-myo-inositol tetrakisphosphate + 3 H2O → 3 H+ + myo-inositol 1,3,4,5,6-pentakisphosphate + 3 phosphate  (cytoplasm)
   Genes: DDP1
   Note: model.S(601,314) curated (PR #222)

5. myo-inositol-1-phosphate synthase
   D-glucose 6-phosphate → 1D-myo-inositol 1-phosphate  (cytoplasm)
   Genes: INO1

6. myo-inositol 1-phosphatase
   1D-myo-inositol 1-phosphate + H2O → myo-inositol + phosphate  (cytoplasm)
   Genes: INM2 or INM1

7. PI synthase (1-16:0, 2-16:1), ER membrane
   CDP-diacylglycerol (1-16:0, 2-16:1) + myo-inositol → 2 H+ + CMP + 1-phosphatidyl-1D-myo-inositol (1-16:0, 2-16:1)  (cytoplasm)
   Genes: PIS1
   Note: model.S(1281,1146) curated (PR #222)

8. PI synthase (1-16:1, 2-16:1), ER membrane
   CDP-diacylglycerol (1-16:1, 2-16:1) + myo-inositol → 2 H+ + CMP + 1-phosphatidyl-1D-myo-inositol (1-16:1, 2-16:1)  (cytoplasm)
   Genes: PIS1
   Note: model.S(1281,1147) curated (PR #222)

9. PI synthase (1-18:0, 2-16:1), ER membrane
   CDP-diacylglycerol (1-18:0, 2-16:1) + myo-inositol → 2 H+ + CMP + 1-phosphatidyl-1D-myo-inositol (1-18:0, 2-16:1)  (cytoplasm)
   Genes: PIS1
   Note: model.S(1281,1148) curated (PR #222)

10. PI synthase (1-18:1, 2-16:1), ER membrane
   CDP-diacylglycerol (1-18:1, 2-16:1) + myo-inositol → 2 H+ + CMP + 1-phosphatidyl-1D-myo-inositol (1-18:1, 2-16:1)  (cytoplasm)
   Genes: PIS1
   Note: model.S(1281,1149) curated (PR #222)

11. PI synthase (1-16:0, 2-18:1), ER membrane
   CDP-diacylglycerol (1-16:0, 2-18:1) + myo-inositol → 2 H+ + CMP + 1-phosphatidyl-1D-myo-inositol (1-16:0, 2-18:1)  (cytoplasm)
   Genes: PIS1
   Note: model.S(1281,1150) curated (PR #222)

12. PI synthase (1-16:1, 2-18:1), ER membrane
   CDP-diacylglycerol (1-16:1, 2-18:1) + myo-inositol → 2 H+ + CMP + 1-phosphatidyl-1D-myo-inositol (1-16:1, 2-18:1)  (cytoplasm)
   Genes: PIS1
   Note: model.S(1281,1151) curated (PR #222)

13. PI synthase (1-18:0, 2-18:1), ER membrane
   CDP-diacylglycerol (1-18:0, 2-18:1) + myo-inositol → 2 H+ + CMP + 1-phosphatidyl-1D-myo-inositol (1-18:0, 2-18:1)  (cytoplasm)
   Genes: PIS1
   Note: model.S(1281,1152) curated (PR #222)

14. PI synthase (1-18:1, 2-18:1), ER membrane
   CDP-diacylglycerol (1-18:1, 2-18:1) + myo-inositol → 2 H+ + CMP + 1-phosphatidyl-1D-myo-inositol (1-18:1, 2-18:1)  (cytoplasm)
   Genes: PIS1
   Note: model.S(1281,1153) curated (PR #222)

15. PI 4-P 5-kinase (1-16:0, 2-16:1), nucleus
   ATP + H+ + 1-phosphatidyl-1D-myo-inositol 4-phosphate (1-16:0, 2-16:1) → ADP + 1-phosphatidyl-1D-myo-inositol 4,5-bisphosphate (1-16:0, 2-16:1)  (cytoplasm)
   Genes: MSS4
   Note: model.S(607,1544) curated (PR #222)

16. PI 4-P 5-kinase (1-16:1, 2-16:1), nucleus
   ATP + H+ + 1-phosphatidyl-1D-myo-inositol 4-phosphate (1-16:1, 2-16:1) → ADP + 1-phosphatidyl-1D-myo-inositol 4,5-bisphosphate (1-16:1, 2-16:1)  (cytoplasm)
   Genes: MSS4
   Note: model.S(607,1545) curated (PR #222)

17. PI 4-P 5-kinase (1-18:0, 2-16:1), nucleus
   ATP + H+ + 1-phosphatidyl-1D-myo-inositol 4-phosphate (1-18:0, 2-16:1) → ADP + 1-phosphatidyl-1D-myo-inositol 4,5-bisphosphate (1-18:0, 2-16:1)  (cytoplasm)
   Genes: MSS4
   Note: model.S(607,1546) curated (PR #222)

18. PI 4-P 5-kinase (1-18:1, 2-16:1), nucleus
   ATP + H+ + 1-phosphatidyl-1D-myo-inositol 4-phosphate (1-18:1, 2-16:1) → ADP + 1-phosphatidyl-1D-myo-inositol 4,5-bisphosphate (1-18:1, 2-16:1)  (cytoplasm)
   Genes: MSS4
   Note: model.S(607,1547) curated (PR #222)

19. PI 4-P 5-kinase (1-16:0, 2-18:1), nucleus
   ATP + H+ + 1-phosphatidyl-1D-myo-inositol 4-phosphate (1-16:0, 2-18:1) → ADP + 1-phosphatidyl-1D-myo-inositol 4,5-bisphosphate (1-16:0, 2-18:1)  (cytoplasm)
   Genes: MSS4
   Note: model.S(607,1548) curated (PR #222)

20. PI 4-P 5-kinase (1-16:1, 2-18:1), nucleus
   ATP + H+ + 1-phosphatidyl-1D-myo-inositol 4-phosphate (1-16:1, 2-18:1) → ADP + 1-phosphatidyl-1D-myo-inositol 4,5-bisphosphate (1-16:1, 2-18:1)  (cytoplasm)
   Genes: MSS4
   Note: model.S(607,1549) curated (PR #222)

21. PI 4-P 5-kinase (1-18:0, 2-18:1), nucleus
   ATP + H+ + 1-phosphatidyl-1D-myo-inositol 4-phosphate (1-18:0, 2-18:1) → ADP + 1-phosphatidyl-1D-myo-inositol 4,5-bisphosphate (1-18:0, 2-18:1)  (cytoplasm)
   Genes: MSS4
   Note: model.S(607,1550) curated (PR #222)

22. PI 4-P 5-kinase (1-18:1, 2-18:1), nucleus
   ATP + H+ + 1-phosphatidyl-1D-myo-inositol 4-phosphate (1-18:1, 2-18:1) → ADP + 1-phosphatidyl-1D-myo-inositol 4,5-bisphosphate (1-18:1, 2-18:1)  (cytoplasm)
   Genes: MSS4
   Note: model.S(607,1551) curated (PR #222)

23. PI 3-P phosphatase (1-16:0, 2-16:1), ER membrane
   H2O + 1-phosphatidyl-1D-myo-inositol 3-phosphate (1-16:0, 2-16:1) → 2 H+ + phosphate + 1-phosphatidyl-1D-myo-inositol (1-16:0, 2-16:1)  (cytoplasm)
   Genes: SAC1
   Note: model.S(1281,1802) curated (PR #222)

24. PI 3-P phosphatase (1-16:1, 2-16:1), ER membrane
   H2O + 1-phosphatidyl-1D-myo-inositol 3-phosphate (1-16:1, 2-16:1) → 2 H+ + phosphate + 1-phosphatidyl-1D-myo-inositol (1-16:1, 2-16:1)  (cytoplasm)
   Genes: SAC1
   Note: model.S(1281,1803) curated (PR #222)

25. PI 3-P phosphatase (1-18:0, 2-16:1), ER membrane
   H2O + 1-phosphatidyl-1D-myo-inositol 3-phosphate (1-18:0, 2-16:1) → 2 H+ + phosphate + 1-phosphatidyl-1D-myo-inositol (1-18:0, 2-16:1)  (cytoplasm)
   Genes: SAC1
   Note: model.S(1281,1804) curated (PR #222)

26. PI 3-P phosphatase (1-18:1, 2-16:1), ER membrane
   H2O + 1-phosphatidyl-1D-myo-inositol 3-phosphate (1-18:1, 2-16:1) → 2 H+ + phosphate + 1-phosphatidyl-1D-myo-inositol (1-18:1, 2-16:1)  (cytoplasm)
   Genes: SAC1
   Note: model.S(1281,1805) curated (PR #222)

27. PI 3-P phosphatase (1-16:0, 2-18:1), ER membrane
   H2O + 1-phosphatidyl-1D-myo-inositol 3-phosphate (1-16:0, 2-18:1) → 2 H+ + phosphate + 1-phosphatidyl-1D-myo-inositol (1-16:0, 2-18:1)  (cytoplasm)
   Genes: SAC1
   Note: model.S(1281,1806) curated (PR #222)

28. PI 3-P phosphatase (1-16:1, 2-18:1), ER membrane
   H2O + 1-phosphatidyl-1D-myo-inositol 3-phosphate (1-16:1, 2-18:1) → 2 H+ + phosphate + 1-phosphatidyl-1D-myo-inositol (1-16:1, 2-18:1)  (cytoplasm)
   Genes: SAC1
   Note: model.S(1281,1807) curated (PR #222)

29. PI 3-P phosphatase (1-18:0, 2-18:1), ER membrane
   H2O + 1-phosphatidyl-1D-myo-inositol 3-phosphate (1-18:0, 2-18:1) → 2 H+ + phosphate + 1-phosphatidyl-1D-myo-inositol (1-18:0, 2-18:1)  (cytoplasm)
   Genes: SAC1
   Note: model.S(1281,1808) curated (PR #222)

30. PI 3-P phosphatase (1-18:1, 2-18:1), ER membrane
   H2O + 1-phosphatidyl-1D-myo-inositol 3-phosphate (1-18:1, 2-18:1) → 2 H+ + phosphate + 1-phosphatidyl-1D-myo-inositol (1-18:1, 2-18:1)  (cytoplasm)
   Genes: SAC1
   Note: model.S(1281,1809) curated (PR #222)

31. PI 3-P phosphatase (1-16:0, 2-16:1), Golgi membrane
   H2O + 1-phosphatidyl-1D-myo-inositol 3-phosphate (1-16:0, 2-16:1) → phosphate + 2 H+ + 1-phosphatidyl-1D-myo-inositol (1-16:0, 2-16:1)  (cytoplasm)
   Genes: SAC1
   Note: model.S(1640,1810) curated (PR #222)

32. PI 3-P phosphatase (1-16:1, 2-16:1), Golgi membrane
   H2O + 1-phosphatidyl-1D-myo-inositol 3-phosphate (1-16:1, 2-16:1) → phosphate + 2 H+ + 1-phosphatidyl-1D-myo-inositol (1-16:1, 2-16:1)  (cytoplasm)
   Genes: SAC1
   Note: model.S(1640,1811) curated (PR #222)

33. PI 3-P phosphatase (1-18:0, 2-16:1), Golgi membrane
   H2O + 1-phosphatidyl-1D-myo-inositol 3-phosphate (1-18:0, 2-16:1) → phosphate + 2 H+ + 1-phosphatidyl-1D-myo-inositol (1-18:0, 2-16:1)  (cytoplasm)
   Genes: SAC1
   Note: model.S(1640,1812) curated (PR #222)

34. PI 3-P phosphatase (1-18:1, 2-16:1), Golgi membrane
   H2O + 1-phosphatidyl-1D-myo-inositol 3-phosphate (1-18:1, 2-16:1) → phosphate + 2 H+ + 1-phosphatidyl-1D-myo-inositol (1-18:1, 2-16:1)  (cytoplasm)
   Genes: SAC1
   Note: model.S(1640,1813) curated (PR #222)

35. PI 3-P phosphatase (1-16:0, 2-18:1), Golgi membrane
   H2O + 1-phosphatidyl-1D-myo-inositol 3-phosphate (1-16:0, 2-18:1) → phosphate + 2 H+ + 1-phosphatidyl-1D-myo-inositol (1-16:0, 2-18:1)  (cytoplasm)
   Genes: SAC1
   Note: model.S(1640,1814) curated (PR #222)

36. PI 3-P phosphatase (1-16:1, 2-18:1), Golgi membrane
   H2O + 1-phosphatidyl-1D-myo-inositol 3-phosphate (1-16:1, 2-18:1) → phosphate + 2 H+ + 1-phosphatidyl-1D-myo-inositol (1-16:1, 2-18:1)  (cytoplasm)
   Genes: SAC1
   Note: model.S(1640,1815) curated (PR #222)

37. PI 3-P phosphatase (1-18:0, 2-18:1), Golgi membrane
   H2O + 1-phosphatidyl-1D-myo-inositol 3-phosphate (1-18:0, 2-18:1) → phosphate + 2 H+ + 1-phosphatidyl-1D-myo-inositol (1-18:0, 2-18:1)  (cytoplasm)
   Genes: SAC1
   Note: model.S(1640,1816) curated (PR #222)

38. PI 3-P phosphatase (1-18:1, 2-18:1), Golgi membrane
   H2O + 1-phosphatidyl-1D-myo-inositol 3-phosphate (1-18:1, 2-18:1) → phosphate + 2 H+ + 1-phosphatidyl-1D-myo-inositol (1-18:1, 2-18:1)  (cytoplasm)
   Genes: SAC1
   Note: model.S(1640,1817) curated (PR #222)

39. PI 4-P phosphatase (1-16:0, 2-16:1), ER membrane
   H2O + 1-phosphatidyl-1D-myo-inositol 4-phosphate (1-16:0, 2-16:1) → 2 H+ + phosphate + 1-phosphatidyl-1D-myo-inositol (1-16:0, 2-16:1)  (cytoplasm)
   Genes: SAC1
   Note: model.S(1281,1834) curated (PR #222)

40. PI 4-P phosphatase (1-16:1, 2-16:1), ER membrane
   H2O + 1-phosphatidyl-1D-myo-inositol 4-phosphate (1-16:1, 2-16:1) → 2 H+ + phosphate + 1-phosphatidyl-1D-myo-inositol (1-16:1, 2-16:1)  (cytoplasm)
   Genes: SAC1
   Note: model.S(1281,1835) curated (PR #222)

41. PI 4-P phosphatase (1-18:0, 2-16:1), ER membrane
   H2O + 1-phosphatidyl-1D-myo-inositol 4-phosphate (1-18:0, 2-16:1) → 2 H+ + phosphate + 1-phosphatidyl-1D-myo-inositol (1-18:0, 2-16:1)  (cytoplasm)
   Genes: SAC1
   Note: model.S(1281,1836) curated (PR #222)

42. PI 4-P phosphatase (1-18:1, 2-16:1), ER membrane
   H2O + 1-phosphatidyl-1D-myo-inositol 4-phosphate (1-18:1, 2-16:1) → 2 H+ + phosphate + 1-phosphatidyl-1D-myo-inositol (1-18:1, 2-16:1)  (cytoplasm)
   Genes: SAC1
   Note: model.S(1281,1837) curated (PR #222)

43. PI 4-P phosphatase (1-16:0, 2-18:1), ER membrane
   H2O + 1-phosphatidyl-1D-myo-inositol 4-phosphate (1-16:0, 2-18:1) → 2 H+ + phosphate + 1-phosphatidyl-1D-myo-inositol (1-16:0, 2-18:1)  (cytoplasm)
   Genes: SAC1
   Note: model.S(1281,1838) curated (PR #222)

44. PI 4-P phosphatase (1-16:1, 2-18:1), ER membrane
   H2O + 1-phosphatidyl-1D-myo-inositol 4-phosphate (1-16:1, 2-18:1) → 2 H+ + phosphate + 1-phosphatidyl-1D-myo-inositol (1-16:1, 2-18:1)  (cytoplasm)
   Genes: SAC1
   Note: model.S(1281,1839) curated (PR #222)

45. PI 4-P phosphatase (1-18:0, 2-18:1), ER membrane
   H2O + 1-phosphatidyl-1D-myo-inositol 4-phosphate (1-18:0, 2-18:1) → 2 H+ + phosphate + 1-phosphatidyl-1D-myo-inositol (1-18:0, 2-18:1)  (cytoplasm)
   Genes: SAC1
   Note: model.S(1281,1840) curated (PR #222)

46. PI 4-P phosphatase (1-18:1, 2-18:1), ER membrane
   H2O + 1-phosphatidyl-1D-myo-inositol 4-phosphate (1-18:1, 2-18:1) → 2 H+ + phosphate + 1-phosphatidyl-1D-myo-inositol (1-18:1, 2-18:1)  (cytoplasm)
   Genes: SAC1
   Note: model.S(1281,1841) curated (PR #222)

47. PI 4-P phosphatase (1-16:0, 2-16:1), Golgi membrane
   H2O + 1-phosphatidyl-1D-myo-inositol 4-phosphate (1-16:0, 2-16:1) → phosphate + 2 H+ + 1-phosphatidyl-1D-myo-inositol (1-16:0, 2-16:1)  (cytoplasm)
   Genes: SAC1
   Note: model.S(1640,1842) curated (PR #222)

48. PI 4-P phosphatase (1-16:1, 2-16:1), Golgi membrane
   H2O + 1-phosphatidyl-1D-myo-inositol 4-phosphate (1-16:1, 2-16:1) → phosphate + 2 H+ + 1-phosphatidyl-1D-myo-inositol (1-16:1, 2-16:1)  (cytoplasm)
   Genes: SAC1
   Note: model.S(1640,1843) curated (PR #222)

49. PI 4-P phosphatase (1-18:0, 2-16:1), Golgi membrane
   H2O + 1-phosphatidyl-1D-myo-inositol 4-phosphate (1-18:0, 2-16:1) → phosphate + 2 H+ + 1-phosphatidyl-1D-myo-inositol (1-18:0, 2-16:1)  (cytoplasm)
   Genes: SAC1
   Note: model.S(1640,1844) curated (PR #222)

50. PI 4-P phosphatase (1-18:1, 2-16:1), Golgi membrane
   H2O + 1-phosphatidyl-1D-myo-inositol 4-phosphate (1-18:1, 2-16:1) → phosphate + 2 H+ + 1-phosphatidyl-1D-myo-inositol (1-18:1, 2-16:1)  (cytoplasm)
   Genes: SAC1
   Note: model.S(1640,1845) curated (PR #222)

51. PI 4-P phosphatase (1-16:0, 2-18:1), Golgi membrane
   H2O + 1-phosphatidyl-1D-myo-inositol 4-phosphate (1-16:0, 2-18:1) → phosphate + 2 H+ + 1-phosphatidyl-1D-myo-inositol (1-16:0, 2-18:1)  (cytoplasm)
   Genes: SAC1
   Note: model.S(1640,1846) curated (PR #222)

52. PI 4-P phosphatase (1-16:1, 2-18:1), Golgi membrane
   H2O + 1-phosphatidyl-1D-myo-inositol 4-phosphate (1-16:1, 2-18:1) → phosphate + 2 H+ + 1-phosphatidyl-1D-myo-inositol (1-16:1, 2-18:1)  (cytoplasm)
   Genes: SAC1
   Note: model.S(1640,1847) curated (PR #222)

53. PI 4-P phosphatase (1-18:0, 2-18:1), Golgi membrane
   H2O + 1-phosphatidyl-1D-myo-inositol 4-phosphate (1-18:0, 2-18:1) → phosphate + 2 H+ + 1-phosphatidyl-1D-myo-inositol (1-18:0, 2-18:1)  (cytoplasm)
   Genes: SAC1
   Note: model.S(1640,1848) curated (PR #222)

54. PI 4-P phosphatase (1-18:1, 2-18:1), Golgi membrane
   H2O + 1-phosphatidyl-1D-myo-inositol 4-phosphate (1-18:1, 2-18:1) → phosphate + 2 H+ + 1-phosphatidyl-1D-myo-inositol (1-18:1, 2-18:1)  (cytoplasm)
   Genes: SAC1
   Note: model.S(1640,1849) curated (PR #222)

55. PI 3,5-P2 phosphatase (1-16:0, 2-16:1), cell envelope
   H2O + 1-phosphatidyl-1D-myo-inositol 3,5-bisphosphate (1-16:0, 2-16:1) → 2 H+ + 1-phosphatidyl-1D-myo-inositol 3-phosphate (1-16:0, 2-16:1) + phosphate  (cytoplasm)
   Genes: INP52 or INP53
   Note: model.S(600,1850) curated (PR #222)

56. PI 3-P phosphatase (1-16:0, 2-16:1), cell envelope
   H2O + 1-phosphatidyl-1D-myo-inositol 3-phosphate (1-16:0, 2-16:1) → 2 H+ + 1-phosphatidyl-1D-myo-inositol (1-16:0, 2-16:1) + phosphate  (cytoplasm)
   Genes: INP52 or INP53
   Note: model.S(600,1786) curated (PR #222)

57. PI 3,5-P2 phosphatase (1-16:1, 2-16:1), cell envelope
   H2O + 1-phosphatidyl-1D-myo-inositol 3,5-bisphosphate (1-16:1, 2-16:1) → 2 H+ + phosphate + 1-phosphatidyl-1D-myo-inositol 3-phosphate (1-16:1, 2-16:1)  (cytoplasm)
   Genes: INP52 or INP53
   Note: model.S(600,1851) curated (PR #222)

58. PI 3-P phosphatase (1-16:1, 2-16:1), cell envelope
   H2O + 1-phosphatidyl-1D-myo-inositol 3-phosphate (1-16:1, 2-16:1) → 2 H+ + 1-phosphatidyl-1D-myo-inositol (1-16:1, 2-16:1) + phosphate  (cytoplasm)
   Genes: INP52 or INP53
   Note: model.S(600,1787) curated (PR #222)

59. PI 3,5-P2 phosphatase (1-18:0, 2-16:1), cell envelope
   H2O + 1-phosphatidyl-1D-myo-inositol 3,5-bisphosphate (1-18:0, 2-16:1) → 2 H+ + phosphate + 1-phosphatidyl-1D-myo-inositol 3-phosphate (1-18:0, 2-16:1)  (cytoplasm)
   Genes: INP52 or INP53
   Note: model.S(600,1852) curated (PR #222)

60. PI 3-P phosphatase (1-18:0, 2-16:1), cell envelope
   H2O + 1-phosphatidyl-1D-myo-inositol 3-phosphate (1-18:0, 2-16:1) → 2 H+ + 1-phosphatidyl-1D-myo-inositol (1-18:0, 2-16:1) + phosphate  (cytoplasm)
   Genes: INP52 or INP53
   Note: model.S(600,1788) curated (PR #222)

61. PI 3,5-P2 phosphatase (1-18:1, 2-16:1), cell envelope
   H2O + 1-phosphatidyl-1D-myo-inositol 3,5-bisphosphate (1-18:1, 2-16:1) → 2 H+ + phosphate + 1-phosphatidyl-1D-myo-inositol 3-phosphate (1-18:1, 2-16:1)  (cytoplasm)
   Genes: INP52 or INP53
   Note: model.S(600,1853) curated (PR #222)

62. PI 3-P phosphatase (1-18:1, 2-16:1), cell envelope
   H2O + 1-phosphatidyl-1D-myo-inositol 3-phosphate (1-18:1, 2-16:1) → 2 H+ + 1-phosphatidyl-1D-myo-inositol (1-18:1, 2-16:1) + phosphate  (cytoplasm)
   Genes: INP52 or INP53
   Note: model.S(600,1789) curated (PR #222)

63. PI 3,5-P2 phosphatase (1-16:0, 2-18:1), cell envelope
   H2O + 1-phosphatidyl-1D-myo-inositol 3,5-bisphosphate (1-16:0, 2-18:1) → 2 H+ + phosphate + 1-phosphatidyl-1D-myo-inositol 3-phosphate (1-16:0, 2-18:1)  (cytoplasm)
   Genes: INP52 or INP53
   Note: model.S(600,1854) curated (PR #222)

64. PI 3-P phosphatase (1-16:0, 2-18:1), cell envelope
   H2O + 1-phosphatidyl-1D-myo-inositol 3-phosphate (1-16:0, 2-18:1) → 2 H+ + 1-phosphatidyl-1D-myo-inositol (1-16:0, 2-18:1) + phosphate  (cytoplasm)
   Genes: INP52 or INP53
   Note: model.S(600,1790) curated (PR #222)

65. PI 3,5-P2 phosphatase (1-16:1, 2-18:1), cell envelope
   H2O + 1-phosphatidyl-1D-myo-inositol 3,5-bisphosphate (1-16:1, 2-18:1) → 2 H+ + phosphate + 1-phosphatidyl-1D-myo-inositol 3-phosphate (1-16:1, 2-18:1)  (cytoplasm)
   Genes: INP52 or INP53
   Note: model.S(600,1855) curated (PR #222)

66. PI 3-P phosphatase (1-16:1, 2-18:1), cell envelope
   H2O + 1-phosphatidyl-1D-myo-inositol 3-phosphate (1-16:1, 2-18:1) → 2 H+ + 1-phosphatidyl-1D-myo-inositol (1-16:1, 2-18:1) + phosphate  (cytoplasm)
   Genes: INP52 or INP53
   Note: model.S(600,1791) curated (PR #222)

67. PI 3,5-P2 phosphatase (1-18:0, 2-18:1), cell envelope
   H2O + 1-phosphatidyl-1D-myo-inositol 3,5-bisphosphate (1-18:0, 2-18:1) → 2 H+ + phosphate + 1-phosphatidyl-1D-myo-inositol 3-phosphate (1-18:0, 2-18:1)  (cytoplasm)
   Genes: INP52 or INP53
   Note: model.S(600,1856) curated (PR #222)

68. PI 3-P phosphatase (1-18:0, 2-18:1), cell envelope
   H2O + 1-phosphatidyl-1D-myo-inositol 3-phosphate (1-18:0, 2-18:1) → 2 H+ + 1-phosphatidyl-1D-myo-inositol (1-18:0, 2-18:1) + phosphate  (cytoplasm)
   Genes: INP52 or INP53
   Note: model.S(600,1792) curated (PR #222)

69. PI 3,5-P2 phosphatase (1-18:1, 2-18:1), cell envelope
   H2O + 1-phosphatidyl-1D-myo-inositol 3,5-bisphosphate (1-18:1, 2-18:1) → 2 H+ + phosphate + 1-phosphatidyl-1D-myo-inositol 3-phosphate (1-18:1, 2-18:1)  (cytoplasm)
   Genes: INP52 or INP53
   Note: model.S(600,1857) curated (PR #222)

70. PI 3-P phosphatase (1-18:1, 2-18:1), cell envelope
   H2O + 1-phosphatidyl-1D-myo-inositol 3-phosphate (1-18:1, 2-18:1) → 2 H+ + 1-phosphatidyl-1D-myo-inositol (1-18:1, 2-18:1) + phosphate  (cytoplasm)
   Genes: INP52 or INP53
   Note: model.S(600,1793) curated (PR #222)

71. PI 3,5-P2 phosphatase (1-16:0, 2-16:1), cytoplasm
   H2O + 1-phosphatidyl-1D-myo-inositol 3,5-bisphosphate (1-16:0, 2-16:1) → 2 H+ + phosphate + 1-phosphatidyl-1D-myo-inositol 3-phosphate (1-16:0, 2-16:1)  (cytoplasm)
   Genes: INP52 or INP53
   Note: model.S(601,1858) curated (PR #222)

72. PI 3-P phosphatase (1-16:0, 2-16:1), cytoplasm
   H2O + 1-phosphatidyl-1D-myo-inositol 3-phosphate (1-16:0, 2-16:1) → 2 H+ + phosphate + 1-phosphatidyl-1D-myo-inositol (1-16:0, 2-16:1)  (cytoplasm)
   Genes: YMR1 or INP52 or INP53
   Note: model.S(601,1794) curated (PR #222)

73. PI 3,5-P2 phosphatase (1-16:1, 2-16:1), cytoplasm
   H2O + 1-phosphatidyl-1D-myo-inositol 3,5-bisphosphate (1-16:1, 2-16:1) → 2 H+ + phosphate + 1-phosphatidyl-1D-myo-inositol 3-phosphate (1-16:1, 2-16:1)  (cytoplasm)
   Genes: INP52 or INP53
   Note: model.S(601,1859) curated (PR #222)

74. PI 3-P phosphatase (1-16:1, 2-16:1), cytoplasm
   H2O + 1-phosphatidyl-1D-myo-inositol 3-phosphate (1-16:1, 2-16:1) → 2 H+ + phosphate + 1-phosphatidyl-1D-myo-inositol (1-16:1, 2-16:1)  (cytoplasm)
   Genes: YMR1 or INP52 or INP53
   Note: model.S(601,1795) curated (PR #222)

75. PI 3,5-P2 phosphatase (1-18:0, 2-16:1), cytoplasm
   H2O + 1-phosphatidyl-1D-myo-inositol 3,5-bisphosphate (1-18:0, 2-16:1) → 2 H+ + phosphate + 1-phosphatidyl-1D-myo-inositol 3-phosphate (1-18:0, 2-16:1)  (cytoplasm)
   Genes: INP52 or INP53
   Note: model.S(601,1860) curated (PR #222)

76. PI 3-P phosphatase (1-18:0, 2-16:1), cytoplasm
   H2O + 1-phosphatidyl-1D-myo-inositol 3-phosphate (1-18:0, 2-16:1) → 2 H+ + phosphate + 1-phosphatidyl-1D-myo-inositol (1-18:0, 2-16:1)  (cytoplasm)
   Genes: YMR1 or INP52 or INP53
   Note: model.S(601,1796) curated (PR #222)

77. PI 3,5-P2 phosphatase (1-18:1, 2-16:1), cytoplasm
   H2O + 1-phosphatidyl-1D-myo-inositol 3,5-bisphosphate (1-18:1, 2-16:1) → 2 H+ + phosphate + 1-phosphatidyl-1D-myo-inositol 3-phosphate (1-18:1, 2-16:1)  (cytoplasm)
   Genes: INP52 or INP53
   Note: model.S(601,1861) curated (PR #222)

78. PI 3-P phosphatase (1-18:1, 2-16:1), cytoplasm
   H2O + 1-phosphatidyl-1D-myo-inositol 3-phosphate (1-18:1, 2-16:1) → 2 H+ + phosphate + 1-phosphatidyl-1D-myo-inositol (1-18:1, 2-16:1)  (cytoplasm)
   Genes: YMR1 or INP52 or INP53
   Note: model.S(601,1797) curated (PR #222)

79. PI 3,5-P2 phosphatase (1-16:0, 2-18:1), cytoplasm
   H2O + 1-phosphatidyl-1D-myo-inositol 3,5-bisphosphate (1-16:0, 2-18:1) → 2 H+ + phosphate + 1-phosphatidyl-1D-myo-inositol 3-phosphate (1-16:0, 2-18:1)  (cytoplasm)
   Genes: INP52 or INP53
   Note: model.S(601,1862) curated (PR #222)

80. PI 3-P phosphatase (1-16:0, 2-18:1), cytoplasm
   H2O + 1-phosphatidyl-1D-myo-inositol 3-phosphate (1-16:0, 2-18:1) → 2 H+ + phosphate + 1-phosphatidyl-1D-myo-inositol (1-16:0, 2-18:1)  (cytoplasm)
   Genes: YMR1 or INP52 or INP53
   Note: model.S(601,1798) curated (PR #222)

81. PI 3,5-P2 phosphatase (1-16:1, 2-18:1), cytoplasm
   H2O + 1-phosphatidyl-1D-myo-inositol 3,5-bisphosphate (1-16:1, 2-18:1) → 2 H+ + phosphate + 1-phosphatidyl-1D-myo-inositol 3-phosphate (1-16:1, 2-18:1)  (cytoplasm)
   Genes: INP52 or INP53
   Note: model.S(601,1863) curated (PR #222)

82. PI 3-P phosphatase (1-16:1, 2-18:1), cytoplasm
   H2O + 1-phosphatidyl-1D-myo-inositol 3-phosphate (1-16:1, 2-18:1) → 2 H+ + phosphate + 1-phosphatidyl-1D-myo-inositol (1-16:1, 2-18:1)  (cytoplasm)
   Genes: YMR1 or INP52 or INP53
   Note: model.S(601,1799) curated (PR #222)

83. PI 3,5-P2 phosphatase (1-18:0, 2-18:1), cytoplasm
   H2O + 1-phosphatidyl-1D-myo-inositol 3,5-bisphosphate (1-18:0, 2-18:1) → 2 H+ + phosphate + 1-phosphatidyl-1D-myo-inositol 3-phosphate (1-18:0, 2-18:1)  (cytoplasm)
   Genes: INP52 or INP53
   Note: model.S(601,1864) curated (PR #222)

84. PI 3-P phosphatase (1-18:0, 2-18:1), cytoplasm
   H2O + 1-phosphatidyl-1D-myo-inositol 3-phosphate (1-18:0, 2-18:1) → 2 H+ + phosphate + 1-phosphatidyl-1D-myo-inositol (1-18:0, 2-18:1)  (cytoplasm)
   Genes: YMR1 or INP52 or INP53
   Note: model.S(601,1800) curated (PR #222)

85. PI 3,5-P2 phosphatase (1-18:1, 2-18:1), cytoplasm
   H2O + 1-phosphatidyl-1D-myo-inositol 3,5-bisphosphate (1-18:1, 2-18:1) → 2 H+ + phosphate + 1-phosphatidyl-1D-myo-inositol 3-phosphate (1-18:1, 2-18:1)  (cytoplasm)
   Genes: INP52 or INP53
   Note: model.S(601,1865) curated (PR #222)

86. PI 3-P phosphatase (1-18:1, 2-18:1), cytoplasm
   H2O + 1-phosphatidyl-1D-myo-inositol 3-phosphate (1-18:1, 2-18:1) → 2 H+ + phosphate + 1-phosphatidyl-1D-myo-inositol (1-18:1, 2-18:1)  (cytoplasm)
   Genes: YMR1 or INP52 or INP53
   Note: model.S(601,1801) curated (PR #222)

87. PI 4,5-P2 phosphatase (1-16:0, 2-16:1), cytoplasm
   H2O + 1-phosphatidyl-1D-myo-inositol 4,5-bisphosphate (1-16:0, 2-16:1) → 2 H+ + phosphate + 1-phosphatidyl-1D-myo-inositol 4-phosphate (1-16:0, 2-16:1)  (cytoplasm)
   Genes: INP51 or INP52 or INP53
   Note: model.S(601,1874) curated (PR #222)

88. PI 4-P phosphatase (1-16:0, 2-16:1), cytoplasm
   H2O + 1-phosphatidyl-1D-myo-inositol 4-phosphate (1-16:0, 2-16:1) → 2 H+ + phosphate + 1-phosphatidyl-1D-myo-inositol (1-16:0, 2-16:1)  (cytoplasm)
   Genes: INP52 or INP53
   Note: model.S(601,1826) curated (PR #222)

89. PI 4,5-P2 phosphatase (1-16:1, 2-16:1), cytoplasm
   H2O + 1-phosphatidyl-1D-myo-inositol 4,5-bisphosphate (1-16:1, 2-16:1) → 2 H+ + phosphate + 1-phosphatidyl-1D-myo-inositol 4-phosphate (1-16:1, 2-16:1)  (cytoplasm)
   Genes: INP51 or INP52 or INP53
   Note: model.S(601,1875) curated (PR #222)

90. PI 4-P phosphatase (1-16:1, 2-16:1), cytoplasm
   H2O + 1-phosphatidyl-1D-myo-inositol 4-phosphate (1-16:1, 2-16:1) → 2 H+ + phosphate + 1-phosphatidyl-1D-myo-inositol (1-16:1, 2-16:1)  (cytoplasm)
   Genes: INP52 or INP53
   Note: model.S(601,1827) curated (PR #222)

91. PI 4,5-P2 phosphatase (1-18:0, 2-16:1), cytoplasm
   H2O + 1-phosphatidyl-1D-myo-inositol 4,5-bisphosphate (1-18:0, 2-16:1) → 2 H+ + phosphate + 1-phosphatidyl-1D-myo-inositol 4-phosphate (1-18:0, 2-16:1)  (cytoplasm)
   Genes: INP51 or INP52 or INP53
   Note: model.S(601,1876) curated (PR #222)

92. PI 4-P phosphatase (1-18:0, 2-16:1), cytoplasm
   H2O + 1-phosphatidyl-1D-myo-inositol 4-phosphate (1-18:0, 2-16:1) → 2 H+ + phosphate + 1-phosphatidyl-1D-myo-inositol (1-18:0, 2-16:1)  (cytoplasm)
   Genes: INP52 or INP53
   Note: model.S(601,1828) curated (PR #222)

93. PI 4,5-P2 phosphatase (1-18:1, 2-16:1), cytoplasm
   H2O + 1-phosphatidyl-1D-myo-inositol 4,5-bisphosphate (1-18:1, 2-16:1) → 2 H+ + phosphate + 1-phosphatidyl-1D-myo-inositol 4-phosphate (1-18:1, 2-16:1)  (cytoplasm)
   Genes: INP51 or INP52 or INP53
   Note: model.S(601,1877) curated (PR #222)

94. PI 4-P phosphatase (1-18:1, 2-16:1), cytoplasm
   H2O + 1-phosphatidyl-1D-myo-inositol 4-phosphate (1-18:1, 2-16:1) → 2 H+ + phosphate + 1-phosphatidyl-1D-myo-inositol (1-18:1, 2-16:1)  (cytoplasm)
   Genes: INP52 or INP53
   Note: model.S(601,1829) curated (PR #222)

95. PI 4,5-P2 phosphatase (1-16:0, 2-18:1), cytoplasm
   H2O + 1-phosphatidyl-1D-myo-inositol 4,5-bisphosphate (1-16:0, 2-18:1) → 2 H+ + phosphate + 1-phosphatidyl-1D-myo-inositol 4-phosphate (1-16:0, 2-18:1)  (cytoplasm)
   Genes: INP51 or INP52 or INP53
   Note: model.S(601,1878) curated (PR #222)

96. PI 4-P phosphatase (1-16:0, 2-18:1), cytoplasm
   H2O + 1-phosphatidyl-1D-myo-inositol 4-phosphate (1-16:0, 2-18:1) → 2 H+ + phosphate + 1-phosphatidyl-1D-myo-inositol (1-16:0, 2-18:1)  (cytoplasm)
   Genes: INP52 or INP53
   Note: model.S(601,1830) curated (PR #222)

97. PI 4,5-P2 phosphatase (1-16:1, 2-18:1), cytoplasm
   H2O + 1-phosphatidyl-1D-myo-inositol 4,5-bisphosphate (1-16:1, 2-18:1) → 2 H+ + phosphate + 1-phosphatidyl-1D-myo-inositol 4-phosphate (1-16:1, 2-18:1)  (cytoplasm)
   Genes: INP51 or INP52 or INP53
   Note: model.S(601,1879) curated (PR #222)

98. PI 4-P phosphatase (1-16:1, 2-18:1), cytoplasm
   H2O + 1-phosphatidyl-1D-myo-inositol 4-phosphate (1-16:1, 2-18:1) → 2 H+ + phosphate + 1-phosphatidyl-1D-myo-inositol (1-16:1, 2-18:1)  (cytoplasm)
   Genes: INP52 or INP53
   Note: model.S(601,1831) curated (PR #222)

99. PI 4,5-P2 phosphatase (1-18:0, 2-18:1), cytoplasm
   H2O + 1-phosphatidyl-1D-myo-inositol 4,5-bisphosphate (1-18:0, 2-18:1) → 2 H+ + phosphate + 1-phosphatidyl-1D-myo-inositol 4-phosphate (1-18:0, 2-18:1)  (cytoplasm)
   Genes: INP51 or INP52 or INP53
   Note: model.S(601,1880) curated (PR #222)

100. PI 4-P phosphatase (1-18:0, 2-18:1), cytoplasm
   H2O + 1-phosphatidyl-1D-myo-inositol 4-phosphate (1-18:0, 2-18:1) → 2 H+ + phosphate + 1-phosphatidyl-1D-myo-inositol (1-18:0, 2-18:1)  (cytoplasm)
   Genes: INP52 or INP53
   Note: model.S(601,1832) curated (PR #222)

101. PI 4,5-P2 phosphatase (1-18:1, 2-18:1), cytoplasm
   H2O + 1-phosphatidyl-1D-myo-inositol 4,5-bisphosphate (1-18:1, 2-18:1) → 2 H+ + phosphate + 1-phosphatidyl-1D-myo-inositol 4-phosphate (1-18:1, 2-18:1)  (cytoplasm)
   Genes: INP51 or INP52 or INP53
   Note: model.S(601,1881) curated (PR #222)

102. PI 4-P phosphatase (1-18:1, 2-18:1), cytoplasm
   H2O + 1-phosphatidyl-1D-myo-inositol 4-phosphate (1-18:1, 2-18:1) → 2 H+ + phosphate + 1-phosphatidyl-1D-myo-inositol (1-18:1, 2-18:1)  (cytoplasm)
   Genes: INP52 or INP53
   Note: model.S(601,1833) curated (PR #222)

103. PI 4-P 5-kinase (1-16:0, 2-16:1), cell envelope
   H+ + ATP + 1-phosphatidyl-1D-myo-inositol 4-phosphate (1-16:0, 2-16:1) → ADP + 1-phosphatidyl-1D-myo-inositol 4,5-bisphosphate (1-16:0, 2-16:1)  (cytoplasm)
   Genes: MSS4
   Note: model.S(600,1552) curated (PR #222)

104. PI 4,5-P2 phosphatase (1-16:0, 2-16:1), cell envelope
   1-phosphatidyl-1D-myo-inositol 4,5-bisphosphate (1-16:0, 2-16:1) + H2O → 2 H+ + 1-phosphatidyl-1D-myo-inositol 4-phosphate (1-16:0, 2-16:1) + phosphate  (cytoplasm)
   Genes: INP51 or INP52 or INP53
   Note: model.S(600,1866) curated (PR #222)

105. PI 4-P phosphatase (1-16:0, 2-16:1), cell envelope
   1-phosphatidyl-1D-myo-inositol 4-phosphate (1-16:0, 2-16:1) + H2O → 2 H+ + 1-phosphatidyl-1D-myo-inositol (1-16:0, 2-16:1) + phosphate  (cytoplasm)
   Genes: INP52 or INP53
   Note: model.S(600,1818) curated (PR #222)

106. PI 4-P 5-kinase (1-16:1, 2-16:1), cell envelope
   H+ + ATP + 1-phosphatidyl-1D-myo-inositol 4-phosphate (1-16:1, 2-16:1) → ADP + 1-phosphatidyl-1D-myo-inositol 4,5-bisphosphate (1-16:1, 2-16:1)  (cytoplasm)
   Genes: MSS4
   Note: model.S(600,1553) curated (PR #222)

107. PI 4,5-P2 phosphatase (1-16:1, 2-16:1), cell envelope
   1-phosphatidyl-1D-myo-inositol 4,5-bisphosphate (1-16:1, 2-16:1) + H2O → 2 H+ + 1-phosphatidyl-1D-myo-inositol 4-phosphate (1-16:1, 2-16:1) + phosphate  (cytoplasm)
   Genes: INP51 or INP52 or INP53
   Note: model.S(600,1867) curated (PR #222)

108. PI 4-P phosphatase (1-16:1, 2-16:1), cell envelope
   1-phosphatidyl-1D-myo-inositol 4-phosphate (1-16:1, 2-16:1) + H2O → 2 H+ + 1-phosphatidyl-1D-myo-inositol (1-16:1, 2-16:1) + phosphate  (cytoplasm)
   Genes: INP52 or INP53
   Note: model.S(600,1819) curated (PR #222)

109. PI 4-P 5-kinase (1-18:0, 2-16:1), cell envelope
   H+ + ATP + 1-phosphatidyl-1D-myo-inositol 4-phosphate (1-18:0, 2-16:1) → ADP + 1-phosphatidyl-1D-myo-inositol 4,5-bisphosphate (1-18:0, 2-16:1)  (cytoplasm)
   Genes: MSS4
   Note: model.S(600,1554) curated (PR #222)

110. PI 4,5-P2 phosphatase (1-18:0, 2-16:1), cell envelope
   1-phosphatidyl-1D-myo-inositol 4,5-bisphosphate (1-18:0, 2-16:1) + H2O → 2 H+ + 1-phosphatidyl-1D-myo-inositol 4-phosphate (1-18:0, 2-16:1) + phosphate  (cytoplasm)
   Genes: INP51 or INP52 or INP53
   Note: model.S(600,1868) curated (PR #222)

111. PI 4-P phosphatase (1-18:0, 2-16:1), cell envelope
   1-phosphatidyl-1D-myo-inositol 4-phosphate (1-18:0, 2-16:1) + H2O → 2 H+ + 1-phosphatidyl-1D-myo-inositol (1-18:0, 2-16:1) + phosphate  (cytoplasm)
   Genes: INP52 or INP53
   Note: model.S(600,1820) curated (PR #222)

112. PI 4-P 5-kinase (1-18:1, 2-16:1), cell envelope
   H+ + ATP + 1-phosphatidyl-1D-myo-inositol 4-phosphate (1-18:1, 2-16:1) → ADP + 1-phosphatidyl-1D-myo-inositol 4,5-bisphosphate (1-18:1, 2-16:1)  (cytoplasm)
   Genes: MSS4
   Note: model.S(600,1555) curated (PR #222)

113. PI 4,5-P2 phosphatase (1-18:1, 2-16:1), cell envelope
   1-phosphatidyl-1D-myo-inositol 4,5-bisphosphate (1-18:1, 2-16:1) + H2O → 2 H+ + 1-phosphatidyl-1D-myo-inositol 4-phosphate (1-18:1, 2-16:1) + phosphate  (cytoplasm)
   Genes: INP51 or INP52 or INP53
   Note: model.S(600,1869) curated (PR #222)

114. PI 4-P phosphatase (1-18:1, 2-16:1), cell envelope
   1-phosphatidyl-1D-myo-inositol 4-phosphate (1-18:1, 2-16:1) + H2O → 2 H+ + 1-phosphatidyl-1D-myo-inositol (1-18:1, 2-16:1) + phosphate  (cytoplasm)
   Genes: INP52 or INP53
   Note: model.S(600,1821) curated (PR #222)

115. PI 4-P 5-kinase (1-16:0, 2-18:1), cell envelope
   H+ + ATP + 1-phosphatidyl-1D-myo-inositol 4-phosphate (1-16:0, 2-18:1) → ADP + 1-phosphatidyl-1D-myo-inositol 4,5-bisphosphate (1-16:0, 2-18:1)  (cytoplasm)
   Genes: MSS4
   Note: model.S(600,1556) curated (PR #222)

116. PI 4,5-P2 phosphatase (1-16:0, 2-18:1), cell envelope
   1-phosphatidyl-1D-myo-inositol 4,5-bisphosphate (1-16:0, 2-18:1) + H2O → 2 H+ + 1-phosphatidyl-1D-myo-inositol 4-phosphate (1-16:0, 2-18:1) + phosphate  (cytoplasm)
   Genes: INP51 or INP52 or INP53
   Note: model.S(600,1870) curated (PR #222)

117. PI 4-P phosphatase (1-16:0, 2-18:1), cell envelope
   1-phosphatidyl-1D-myo-inositol 4-phosphate (1-16:0, 2-18:1) + H2O → 2 H+ + 1-phosphatidyl-1D-myo-inositol (1-16:0, 2-18:1) + phosphate  (cytoplasm)
   Genes: INP52 or INP53
   Note: model.S(600,1822) curated (PR #222)

118. PI 4-P 5-kinase (1-16:1, 2-18:1), cell envelope
   H+ + ATP + 1-phosphatidyl-1D-myo-inositol 4-phosphate (1-16:1, 2-18:1) → ADP + 1-phosphatidyl-1D-myo-inositol 4,5-bisphosphate (1-16:1, 2-18:1)  (cytoplasm)
   Genes: MSS4
   Note: model.S(600,1557) curated (PR #222)

119. PI 4,5-P2 phosphatase (1-16:1, 2-18:1), cell envelope
   1-phosphatidyl-1D-myo-inositol 4,5-bisphosphate (1-16:1, 2-18:1) + H2O → 2 H+ + 1-phosphatidyl-1D-myo-inositol 4-phosphate (1-16:1, 2-18:1) + phosphate  (cytoplasm)
   Genes: INP51 or INP52 or INP53
   Note: model.S(600,1871) curated (PR #222)

120. PI 4-P phosphatase (1-16:1, 2-18:1), cell envelope
   1-phosphatidyl-1D-myo-inositol 4-phosphate (1-16:1, 2-18:1) + H2O → 2 H+ + 1-phosphatidyl-1D-myo-inositol (1-16:1, 2-18:1) + phosphate  (cytoplasm)
   Genes: INP52 or INP53
   Note: model.S(600,1823) curated (PR #222)

121. PI 4-P 5-kinase (1-18:0, 2-18:1), cell envelope
   H+ + ATP + 1-phosphatidyl-1D-myo-inositol 4-phosphate (1-18:0, 2-18:1) → ADP + 1-phosphatidyl-1D-myo-inositol 4,5-bisphosphate (1-18:0, 2-18:1)  (cytoplasm)
   Genes: MSS4
   Note: model.S(600,1558) curated (PR #222)

122. PI 4,5-P2 phosphatase (1-18:0, 2-18:1), cell envelope
   1-phosphatidyl-1D-myo-inositol 4,5-bisphosphate (1-18:0, 2-18:1) + H2O → 2 H+ + 1-phosphatidyl-1D-myo-inositol 4-phosphate (1-18:0, 2-18:1) + phosphate  (cytoplasm)
   Genes: INP51 or INP52 or INP53
   Note: model.S(600,1872) curated (PR #222)

123. PI 4-P phosphatase (1-18:0, 2-18:1), cell envelope
   1-phosphatidyl-1D-myo-inositol 4-phosphate (1-18:0, 2-18:1) + H2O → 2 H+ + 1-phosphatidyl-1D-myo-inositol (1-18:0, 2-18:1) + phosphate  (cytoplasm)
   Genes: INP52 or INP53
   Note: model.S(600,1824) curated (PR #222)

124. PI 4-P 5-kinase (1-18:1, 2-18:1), cell envelope
   H+ + ATP + 1-phosphatidyl-1D-myo-inositol 4-phosphate (1-18:1, 2-18:1) → ADP + 1-phosphatidyl-1D-myo-inositol 4,5-bisphosphate (1-18:1, 2-18:1)  (cytoplasm)
   Genes: MSS4
   Note: model.S(600,1559) curated (PR #222)

125. PI 4,5-P2 phosphatase (1-18:1, 2-18:1), cell envelope
   1-phosphatidyl-1D-myo-inositol 4,5-bisphosphate (1-18:1, 2-18:1) + H2O → 2 H+ + 1-phosphatidyl-1D-myo-inositol 4-phosphate (1-18:1, 2-18:1) + phosphate  (cytoplasm)
   Genes: INP51 or INP52 or INP53
   Note: model.S(600,1873) curated (PR #222)

126. PI 4-P phosphatase (1-18:1, 2-18:1), cell envelope
   1-phosphatidyl-1D-myo-inositol 4-phosphate (1-18:1, 2-18:1) + H2O → 2 H+ + 1-phosphatidyl-1D-myo-inositol (1-18:1, 2-18:1) + phosphate  (cytoplasm)
   Genes: INP52 or INP53
   Note: model.S(600,1825) curated (PR #222)

Genes: VIP1, DDP1, INM2, INM1, INO1, PIS1, MSS4, INP52, INP53, YMR1, SAC1, INP51

Subsystem: Inositol phosphate metabolism